Citric Acid Cycle in an organism or community that the file does not name
Subsystem of NT5052 (franciscozorrilla/melanie_screen_GEMs), a genome-scale metabolic model of an organism or community that the file does not name. It holds 7 reactions and 10 genes.
The model file names no subsystems; reactions are grouped by the subsystem or pathway that their identifiers have in BiGG, VMH, KEGG or MetaCyc, so a group may be only a fragment of its pathway.

1. Fumarase, EC 4.2.1.2
   Fumarate + H2O <=> L-Malate  (cytosol)
   Genes: NZ_JADNLF010000007_1_7

2. Malate dehydrogenase, EC 1.1.1.37
   L-Malate + Nicotinamide adenine dinucleotide <=> H+ + Nicotinamide adenine dinucleotide - reduced + Oxaloacetate  (cytosol)
   Genes: NZ_JADNLF010000002_1_86

3. Citrate synthase, EC 2.3.3.3
   Acetyl-CoA + H2O + Oxaloacetate => Citrate + Coenzyme A + H+  (cytosol)
   Genes: NZ_JADNLF010000010_1_22

4. Aconitase, EC 4.2.1.3
   Citrate <=> Isocitrate  (cytosol)
   Genes: NZ_JADNLF010000010_1_20

5. Isocitrate dehydrogenase (NADP), EC 1.1.1.42
   Isocitrate + Nicotinamide adenine dinucleotide phosphate <=> 2-Oxoglutarate + CO2 + Nicotinamide adenine dinucleotide phosphate - reduced  (cytosol)
   Genes: NZ_JADNLF010000010_1_21

6. 2-Oxogluterate dehydrogenase, EC 2.3.1.61
   2-Oxoglutarate + Coenzyme A + Nicotinamide adenine dinucleotide => CO2 + Nicotinamide adenine dinucleotide - reduced + Succinyl-CoA  (cytosol)
   Genes: NZ_JADNLF010000001_1_90 or NZ_JADNLF010000010_1_62 or NZ_JADNLF010000016_1_40 or (NZ_JADNLF010000001_1_90 and NZ_JADNLF010000016_1_42)

7. Succinate dehydrogenase, EC 1.3.5.1
   Flavin adenine dinucleotide reduced + Fumarate => Flavin adenine dinucleotide oxidized + Succinate  (cytosol)
   Genes: NZ_JADNLF010000005_1_4

Genes: NZ_JADNLF010000010_1_20, NZ_JADNLF010000001_1_90, NZ_JADNLF010000010_1_62, NZ_JADNLF010000016_1_40, NZ_JADNLF010000016_1_42, NZ_JADNLF010000010_1_22, NZ_JADNLF010000007_1_7, NZ_JADNLF010000010_1_21, NZ_JADNLF010000002_1_86, NZ_JADNLF010000005_1_4